Taurine and hypotaurine metabolism - Synechocystis sp. IPPAS B-1465
KEGG pathway syo00430
Organism: Synechocystis sp. IPPAS B-1465 (Prokaryotes > Bacteria > Cyanobacteriota > Synechocystis)
Genes are placed on KEGG's reference pathway by orthology. The organism may not use every step.
Class: Metabolism > Metabolism of other amino acids

[Phosphate acetyltransferase-acetate kinase pathway, acetyl-CoA => acetate (module M00579, complete in this genome)]
(1) Acetyl-CoA <=> Acetyl phosphate. Acetyl-CoA + Orthophosphate <=> CoA + Acetyl phosphate (R00230, EC 2.3.1.8). Catalysed by phosphate acetyltransferase: C7I86_05865.
(2) Acetyl phosphate <=> Acetate. ATP + Acetate <=> ADP + Acetyl phosphate (R00315, EC 2.7.2.1). Catalysed by acetate kinase: C7I86_03170.

[Further reactions]
L-Cysteate => Taurine. L-Cysteate <=> Taurine + CO2 (R01682, EC 4.1.1.15). Catalysed by glutamate decarboxylase: C7I86_02525.
Taurine => 5-L-Glutamyl-taurine. (5-L-Glutamyl)-peptide + Taurine <=> Peptide + 5-L-Glutamyl-taurine (R01687, EC 2.3.2.2). Catalysed by gamma-glutamyltranspeptidase / glutathione hydrolase: ggt (C7I86_08815).
L-Alanine <=> Pyruvate. L-Alanine + NAD+ + H2O <=> Pyruvate + Ammonia + NADH + H+ (R00396, EC 1.4.1.1). Catalysed by alanine dehydrogenase: ald (C7I86_01105).
3-Sulfino-L-alanine => Hypotaurine. 3-Sulfino-L-alanine <=> Hypotaurine + CO2 (R02466, EC 4.1.1.15). Catalysed by glutamate decarboxylase: C7I86_02525.

[Modules complete in this genome]
Phosphate acetyltransferase-acetate kinase pathway, acetyl-CoA => acetate (M00579)
